One subsystem of SRR9220190.asm1 (Gibbons-Lab/2021_microbiome_course_data), a genome-scale metabolic model of an organism or community that the file does not name: 3 reactions and 3 genes.
The model file names no subsystems; reactions are grouped by the subsystem or pathway that their identifiers have in BiGG, VMH, KEGG or MetaCyc, so a group may be only a fragment of its pathway.

1. Nicotinate-mononucleotide adenylyltransferase, EC 6.3.5.1
   ATP + Deamino-NAD+ + L-Glutamine + H2O -> AMP + L-Glutamate + H+ + Nicotinamide adenine dinucleotide + Diphosphate  (cytosol)
   Genes: k141_61_14

2. Purine nucleoside phosphorylase, EC 2.4.2.1
   Phosphate + N Ribosylnicotinamide <-> H+ + Nicotinamide + Alpha-D-Ribose 1-phosphate  (cytosol)
   Genes: k141_49_14 or k141_49_15

3. Nucleotide phosphatase, EC 2.4.2.1
   H+ + Nicotinate + Alpha-D-Ribose 1-phosphate -> Nicotinate D-ribonucleoside + Phosphate  (cytosol)
   Genes: k141_49_15

Subsystem: NAD Metabolism